Fatty acid oxidation in Staphylococcus aureus subsp aureus LCT SA112
Subsystem of AGORA2 Staphylococcus aureus subsp aureus LCT SA112, a genome-scale metabolic model of Staphylococcus aureus subsp aureus LCT SA112, version 2.01. It holds 9 reactions and 8 genes.

reaction | equation | compartment | EC | gene rule | PMID
ACACT2r: acetyl-CoA C-acyltransferase (butanoyl-CoA) (r) | Acetyl-CoA + Butanoyl-CoA <-> 3-Oxohexanoyl-CoA + Coenzyme A | cytosol | 2.3.1.16 | (UY5_RS0113165 or UY5_RS0112475 or UY5_RS0100370) or (UY5_RS0100370 or UY5_RS0113165) | -
ACACT3r: acetyl-CoA C-acyltransferase (hexanoyl-CoA) (r) | Acetyl-CoA + Hexanoyl-CoA (n-C6:0CoA) <-> 3-Oxooctanoyl-CoA + Coenzyme A | cytosol | 2.3.1.16 | UY5_RS0112475 or UY5_RS0100370 or UY5_RS0113165 | -
ACACT4r: acetyl-CoA C-acyltransferase (octanoyl-CoA) (r) | Acetyl-CoA + Octanoyl-CoA (n-C8:0CoA) <-> 3-Oxodecanoyl-CoA + Coenzyme A | cytosol | 2.3.1.16 | UY5_RS0113165 or UY5_RS0100370 or UY5_RS0112475 | -
ACACT5r: acetyl-CoA C-acyltransferase (decanoyl-CoA) (r) | Acetyl-CoA + Decanoyl-CoA (n-C10:0CoA) <-> 3-Oxododecanoyl-CoA + Coenzyme A | cytosol | 2.3.1.16 | UY5_RS0113165 or UY5_RS0112475 or UY5_RS0100370 | -
ACACT6r: acetyl-CoA C-acyltransferase (dodecanoyl-CoA) (r) | Acetyl-CoA + Dodecanoyl-CoA (n-C12:0CoA) <-> 3-Oxotetradecanoyl-CoA + Coenzyme A | cytosol | 2.3.1.16 | UY5_RS0113165 or UY5_RS0112475 or UY5_RS0100370 | -
ACACT7r: acetyl-CoA C-acyltransferase (tetradecanoyl-CoA) (r) | Acetyl-CoA + Tetradecanoyl-CoA (n-C14:0CoA) <-> 3-oxopalmitoyl-CoA(4-) + Coenzyme A | cytosol | 2.3.1.16 | UY5_RS0100370 or UY5_RS0112475 or UY5_RS0113165 | -
ACCOAC: Acetyl Coenzyme A Carboxylase | Acetyl-CoA + ATP + Bicarbonate -> ADP + proton + Malonyl-CoA + hydrogenphosphate | cytosol | 6.4.1.2 | UY5_RS0105910 or UY5_RS0105915 | -
MCOATA: Malonyl Coenzyme A-Acp Transacylase | acyl carrier protein + Malonyl-CoA <-> Coenzyme A + Malonyl-[acyl-carrier protein] | cytosol | 2.3.1.85 | UY5_RS0103480 | -
ACOATA: Acetyl Coenzyme A Acp Transacylase | acyl carrier protein + Acetyl-CoA <-> Acetyl-ACP + Coenzyme A | cytosol | 2.3.1.38 | UY5_RS0102060 and UY5_RS0102065 | -

Genes: UY5_RS0113165, UY5_RS0112475, UY5_RS0100370, UY5_RS0105910, UY5_RS0105915, UY5_RS0102060, UY5_RS0102065, UY5_RS0103480